Amino sugar and nucleotide sugar metabolism in Moraxella catarrhalis BBH18
Subsystem of 1236608.7 (emmamglass/PATHGENN), a genome-scale metabolic model of Moraxella catarrhalis BBH18. It holds 10 reactions and 9 genes.
The model file names no subsystems; reactions are grouped by the subsystem or pathway that their identifiers have in BiGG, VMH, KEGG or MetaCyc, so a group may be only a fragment of its pathway.
Gene identifiers with a prefix, such as mct:MCR_0727, appear to be sequence matches in KEGG and can belong to other species.

- UDP-MurNAc + NADP <=> UDP-N-acetylglucosamine enolpyruvate + NADPH + H+ in the cytosol. UDP-N-acetylmuramate:NADP+ oxidoreductase (EC 1.1.1.158, 1.3.1.98), encoded by mct:MCR_0727.
- UDP-MurNAc + NAD <=> NADH + H+ + UDP-N-acetylglucosamine enolpyruvate in the cytosol. UDP-N-acetylmuramate:NADP+ oxidoreductase (EC 1.1.1.158, 1.3.1.98), encoded by mct:MCR_0727.
- CDP-4-dehydro-3,6-dideoxy-D-glucose + H2O + NAD <=> CDP-4-dehydro-6-deoxy-D-glucose + NADH + H+ in the cytosol. CDP-4-dehydro-3,6-dideoxy-D-glucose:NAD+ 3-oxydoreductase (EC 1.17.1.1), encoded by vpd:VAPA_2c08090 or nmv:NITMOv2_0588.
- H2O + NADP + CDP-4-dehydro-3,6-dideoxy-D-glucose <=> NADPH + H+ + CDP-4-dehydro-6-deoxy-D-glucose in the cytosol. CDP-4-dehydro-3,6-dideoxy-D-glucose:NADP+ 3-oxydoreductase (EC 1.17.1.1), encoded by vpd:VAPA_2c08090 or nmv:NITMOv2_0588.
- Chitobiose + H2O <=> 2 N-Acetyl-beta-D-glucosamine in the cytosol. chitobiose N-acetylglucosaminohydrolase (EC 3.2.1.52), encoded by mct:MCR_0263 or rmr:Rmar_0925.
- N-Acetyl-D-glucosamine 6-phosphate <=> N-Acetylmannosamine 6-phosphate in the cytosol. N-Acetyl-D-glucosamine 6-phosphate 2-epimerase (EC 5.1.3.9), encoded by glp:Glo7428_0727.
- D-Glucosamine phosphate <=> D-Glucosamine1-phosphate in the cytosol. Phosphoglucosamine Mutase (EC 5.4.2.10), encoded by mct:MCR_0700.
- D-Glucosamine1-phosphate + Acetyl-CoA => CoA + H+ + N-Acetyl-D-glucosamine1-phosphate in the cytosol. Glucosamine-1-Phosphate N-Acetyltransferase (EC 2.3.1.157), encoded by mct:MCR_1696.
- N-Acetyl-D-glucosamine1-phosphate + UTP <=> UDP-N-acetylglucosamine + PPi in the cytosol. Udp-N-Acetylglucosamine Diphosphorylase (EC 2.7.7.23), encoded by mct:MCR_1696.
- UDP-N-acetylglucosamine + Phosphoenolpyruvate => UDP-N-acetylglucosamine enolpyruvate + Phosphate in the cytosol. Phosphoenolpyruvate:Udp-N-Acetyl-D-Glucosamine 1-Carboxyvinyl-Transferase (EC 2.5.1.7), encoded by mct:MCR_1748.